filtered-Reactions.tbl (DriesClose/Validation-PaRMMoSaHN): trehalose degradation III
Organism: an organism or community that the file does not name
4 reactions and 3 genes.

reaction | equation | compartment | EC | gene rule | PMID
trehalose 6-phosphate:phosphate b-D-glucosyltransferase | Phosphate + Trehalose 6-phosphate -> D-glucose-6-phosphate + beta-D-Glucose 1-phosphate | cytosol | 2.4.1.216 | KDHFCO_02365 or KDHFCO_03935 | -
beta-D-Glucose 1-phosphate 1,6-phosphomutase | beta-D-Glucose 1-phosphate <-> beta-D-Glucose 6-phosphate | cytosol | 5.4.2.6 | KDHFCO_02370 | -
trehalose 6-phosphate:phosphate b-D-glucosyltransferase | Phosphate + Trehalose 6-phosphate -> beta-D-Glucose 1-phosphate + 6-O-phosphonato-alpha-D-glucopyranose | cytosol | 2.4.1.216 | KDHFCO_02365 or KDHFCO_03935 | -
trehalose 6-phosphate:phosphate beta-D-glucosyltransferase | Phosphate + Trehalose 6-phosphate -> beta-D-Glucose 1-phosphate + beta-D-Glucose 6-phosphate | cytosol | 2.4.1.216 | KDHFCO_02365 or KDHFCO_03935 | -

Genes: KDHFCO_02370, KDHFCO_02365, KDHFCO_03935